Oscillatoria-nigro-viridis (paromita98/RECONSTRUCTION-OF-GENOME-SCALE-METABOLIC-MODEL): 3,8-divinyl-chlorophyllide a biosynthesis I (aerobic, light-dependent)
Organism: an organism or community that the file does not name
14 reactions and 9 genes.

- 4 H+ + UroporphyrinogenIII → 4 CO2 + CoproporphyrinogenIII in the cytosol. Uroporphyrinogen-III carboxy-lyase (EC 4.1.1.37), encoded by NC_019729_1_5462062_5463066. KEGG R03197; MetaNetX MNXR105140.
- 2 H+ + O2 + CoproporphyrinogenIII → 2 H2O + 2 CO2 + ProtoporphyrinogenIX in the cytosol. Coproporphyrinogen:oxygen oxidoreductase(decarboxylating) (EC 1.3.3.3), encoded by NC_019729_1_2530310_2531326. KEGG R03220; MetaNetX MNXR96880.
- 3 O2 + 2 ProtoporphyrinogenIX → 6 H2O + 2 Protoporphyrin in the cytosol. Protoporphyrinogen-IX:oxygen oxidoreductase (EC 1.3.3.4), no gene assigned.
- H2O + ATP + Protoporphyrin + Mg ⇌ Phosphate + 3 H+ + ADP + Mg-protoporphyrin IX in the cytosol. Magnesium-protoporphyrin IX chelatase (EC 6.6.1.1), encoded by NC_019729_1_3306730_3304688 and NC_019729_1_4923944_4920063 and NC_019729_1_6964701_6963658. KEGG R03877; MetaNetX MNXR101721.
- S-Adenosyl-L-methionine + Mg-protoporphyrin IX ⇌ S-Adenosyl-homocysteine + Mg-Protoporphyrin IX 13-monomethyl ester in the cytosol. S-adenosyl-L-methionine:magnesium-protoporphyrin-IX O-methyltransferase (EC 2.1.1.11), encoded by NC_019729_1_5022276_5021605. KEGG R04237; MetaNetX MNXR101728.
- H+ + O2 + NADPH + Mg-Protoporphyrin IX 13-monomethyl ester → H2O + NADP + 13(1)-Hydroxy-Mg-protoporphyrin IX 13-monomethyl ester in the cytosol. magnesium-protoporphyrin-IX 13-monomethyl ester,NADPH:oxygen oxidoreductase (hydroxylating) (EC 1.14.13.81), encoded by NC_019729_1_1664341_1663271 or NC_019729_1_3405354_3406379.
- H+ + O2 + NADPH + 13(1)-Hydroxy-Mg-protoporphyrin IX 13-monomethyl ester → 2 H2O + NADP + 13(1)-Oxo-Mg-protoporphyrin IX 13-monomethyl ester in the cytosol. magnesium-protoporphyrin-IX 13-monomethyl ester,NADPH:oxygen oxidoreductase (hydroxylating) (EC 1.14.13.81), encoded by NC_019729_1_1664341_1663271 or NC_019729_1_3405354_3406379.
- O2 + NADPH + 13(1)-Oxo-Mg-protoporphyrin IX 13-monomethyl ester → 2 H2O + NADP + Divinylprotochlorophyllide in the cytosol. magnesium-protoporphyrin-IX 13-monomethyl ester,NADPH:oxygen oxidoreductase (hydroxylating) (EC 1.14.13.81), encoded by NC_019729_1_1664341_1663271 or NC_019729_1_3405354_3406379.
- NADP + Divinyl chlorophyllide a ⇌ H+ + NADPH + Divinylprotochlorophyllide in the cytosol. chlorophyllide-a:NADP+ 7,8-oxidoreductase (EC 1.3.1.33), encoded by NC_019729_1_6581214_6582170. MetaNetX MNXR110109.
- 1.5 O2 + ProtoporphyrinogenIX → 3 H2O + Protoporphyrin in the cytosol. protoporphyrinogen oxidase (aerobic) (EC 1.3.3.4), no gene assigned.
- 3 Fumarate + ProtoporphyrinogenIX → 3 Succinate + Protoporphyrin in the cytosol. protoporphyrinogen oxidase (anaerobic) (EC 1.3.3.4), no gene assigned.
- 2 H+ + 2 O2 + CoproporphyrinogenIII → 2 CO2 + 2 H2O2 + ProtoporphyrinogenIX in the cytosol. coproporphyrinogen oxidase (EC 1.3.3.3), encoded by NC_019729_1_2530310_2531326.
- NADP + Chlorophyllide ⇌ H+ + NADPH + Protochlorophyllide in the cytosol. Chlorophyllide-a:NADP+ 7,8-oxidoreductase (EC 1.3.1.33), encoded by NC_019729_1_6581214_6582170. KEGG R03845; MetaNetX MNXR108471.
- 4 H+ + UroporphyrinogenI → 4 CO2 + CoproporphyrinogenI in the cytosol. Uroporphyrinogen I carboxy-lyase (EC 4.1.1.37), encoded by NC_019729_1_5462062_5463066. KEGG R04972; MetaNetX MNXR105141.

Genes: NC_019729_1_5462062_5463066, NC_019729_1_2530310_2531326, NC_019729_1_6581214_6582170, NC_019729_1_3306730_3304688, NC_019729_1_4923944_4920063, NC_019729_1_6964701_6963658, NC_019729_1_5022276_5021605, NC_019729_1_1664341_1663271, NC_019729_1_3405354_3406379